One subsystem of blankName (QuantitativeBiology/ai-hackathon-humangem), a genome-scale metabolic model of Homo sapiens: 25 reactions and 43 genes.

- ATP + CoA + propanoate => AMP + PPi + propanoyl-CoA in the cytosol. Propanoate:CoA ligase (AMP-forming) (EC 6.2.1.17, 6.2.1.1, 3.1.2.2), encoded by ACSS3 or ACSS2 or ACSS1. PMID 11013297, 11013297, 10843999, 11150295, 1924964, 2009071, 7341659. Rhea 20374, 20373; KEGG R00925; MetaNetX MNXR106753, MNXR95222.
- AMP + H+ + propanoyl-CoA <=> CoA + propinol adenylate in the cytosol. Propionyladenylate:CoA propionyltransferase (EC 6.2.1.17, 6.2.1.1), encoded by ACSS3 or ACSS2 or ACSS1. PMID 10843999, 1924964, 2009071, 2884217, 7341659. KEGG R00926; MetaNetX MNXR105315, MNXR106754.
- H2O + OAA + propanoyl-CoA => 2-methylcitrate + CoA + H+ in the cytosol. propanoyl-CoA:oxaloacetate C-propanoyltransferase (thioester-hydrolysing, 1-carboxyethyl-forming), no gene assigned. Rhea 57493, 57492; KEGG R00931; MetaNetX MNXR101417.
- ATP + CoA + propanoate => AMP + PPi + propanoyl-CoA in the mitochondria. Propanoate:CoA ligase (AMP-forming) (EC 6.2.1.17), encoded by ACSS3 or ACSS2 or ACSS1. PMID 10843999, 11150295, 1924964, 2009071, 7341659. Rhea 20376, 20373; KEGG R00925; MetaNetX MNXR106753, MNXR95222.
- FAD + propanoyl-CoA => acrylyl-CoA + FADH2 in the mitochondria. MAR03212 (EC 1.3.99.3, 1.3.8.7), encoded by ACADM or ACADS or ACAD8 or ACAD9 or ACADSB or ACAD11. PMID 10502673, 3597357, 4062874. KEGG R00924; MetaNetX MNXR103101.
- 2 propanoyl-CoA <=> CoA + 2-Methyl-3-Oxo-Valeryl Coenzyme A in the mitochondria. Formation of 2-Methyl-3-Oxo-Valeryl Coa (EC 2.3.1.9), encoded by ACAT1.
- H2O + 2-Methyl-3-Oxo-Valeryl Coenzyme A => CoA + H+ + 2-Methyl-3-Oxo-Valerate in the mitochondria. Formation of 2-Methyl-3-Oxo-Valerate, no gene assigned.
- H+ + malonyl-CoA => acetyl-CoA + CO2 in the cytosol. malonyl-CoA carboxy-lyase (acetyl-CoA-forming) (EC 4.1.1.9), encoded by MLYCD. PMID 101148, 10455107, 15003260, 4180063, 4731972, 5578610, 9869665. Rhea 18782, 18781; KEGG R00233; MetaNetX MNXR101412.
- H+ + malonyl-CoA => acetyl-CoA + CO2 in the mitochondria. malonyl-CoA carboxy-lyase (acetyl-CoA-forming) (EC 4.1.1.9), encoded by MLYCD. PMID 101148, 10455107, 15003260, 4180063, 4731972, 5578610, 9869665. Rhea 18782, 18781; KEGG R00233; MetaNetX MNXR101412.
- H+ + malonyl-CoA => acetyl-CoA + CO2 in the peroxisome. malonyl-CoA carboxy-lyase (acetyl-CoA-forming) (EC 4.1.1.9), encoded by MLYCD. PMID 101148, 10455107, 15003260, 4180063, 4731972, 5578610, 9869665. Rhea 18782, 18781; KEGG R00233; MetaNetX MNXR101412.
- ATP + H+ + propanoate => PPi + propinol adenylate in the cytosol. ATP:propanoate adenylyltransferase (EC 6.2.1.1, 6.2.1.17), encoded by ACSS3 or ACSS2 or ACSS1. PMID 10843999, 1924964, 2009071, 2884217, 7341659. KEGG R01354; MetaNetX MNXR105322, MNXR106947.
- ATP + H+ + propanoate => PPi + propinol adenylate in the mitochondria. ATP:propanoate adenylyltransferase (EC 6.2.1.1, 6.2.1.17), encoded by ACSS3 or ACSS2 or ACSS1. PMID 10843999, 1924964, 2009071, 2884217, 7341659. KEGG R01354; MetaNetX MNXR105322, MNXR106947.
- acetoacetate + H+ => acetone + CO2 in the mitochondria. Acetoacetate carboxy-lyase (acetone-forming) (EC 4.1.1.4), no gene assigned. PMID 4076528, 4624981, 963888. Rhea 19730, 19729; KEGG R01366; MetaNetX MNXR95442.
- 3-hydroxypropionyl-CoA + H2O => CoA + H+ + hydracrylate in the mitochondria. MAR04741 (EC 3.1.2.4), encoded by HIBCH. PMID 10989434, 8188708, 8824301. KEGG R03158; MetaNetX MNXR94900.
- hydracrylate + NAD+ => 3-oxopropanoate + H+ + NADH in the mitochondria. 3-hydroxypropanoate:NAD+ oxidoreductase (EC 1.1.1.59), encoded by DHCR24. PMID 13672942. Rhea 13357; KEGG R01608; MetaNetX MNXR94902.
- 3-oxopropanoate + CoA + NAD+ => acetyl-CoA + CO2 + NADH in the mitochondria. 3-Oxopropanoate:NAD+ oxidoreductase (decarboxylating, CoA-acetylating) (EC 1.2.1.18, 1.2.1.27), encoded by ALDH6A1. PMID 10989432, 1527093, 2768248, 4285894. Rhea 22993, 22992; KEGG R00705; MetaNetX MNXR101665.
- 2 H+ + malonyl-CoA + NADPH <=> H2O + NADP+ + 3-oxopropionyl-CoA in the mitochondria. 3-oxopropionyl-CoA:NAD+ oxidoreductase, no gene assigned. KEGG R00744; MetaNetX MNXR102146.
- 3-hydroxypropionyl-CoA + NADP+ <=> H+ + NADPH + 3-oxopropionyl-CoA in the mitochondria. 3-hydroxypropionyl-CoA:NADP+ oxidoreductase (EC 1.1.1.-), encoded by HSD17B14 or HSD3B7 or DHRS2 or HTATIP2 or RDH10 or MDH1B or RDH12 or CBR4 or CTBP1 or RDH13 or BDH2 or HSD11B1L or SDR9C7 or SDR16C5 or HSD11B2 or SDR42E2 or SDR42E1 or WWOX or AKR1C1 or ADH5 or AKR1B10 or HSD17B11 or AKR1C4 or HSD17B8 or AKR1B15 or RDH14. KEGG R04919; MetaNetX MNXR100685.
- NAD+ + hydracrylate <=> H+ + NADH + 3-oxopropanoate in the cytosol. 3-Hydroxypropionate Dehydrogenase (EC 1.1.1.59), no gene assigned. PMID 4507604. MetaNetX MNXR94902.
- ATP + CoA + propanoate => ADP + Pi + propanoyl-CoA in the cytosol. Acetate Coenzyme A Ligase (ADP-Forming) (EC 6.2.1.13), encoded by ACSS2. PMID 10843999. Rhea 29844, 29843; MetaNetX MNXR95221.
- H2O + (Z)-But-2-Ene-1,2,3-Tricarboxylate <=> (2S,3R)-3-Hydroxybutane-1,2,3-Tricarboxylate in the cytosol. 2-Methylisocitrate Dehydratase (EC 4.2.1.99), no gene assigned. PMID 7675781, 856801. MetaNetX MNXR101580.
- H+ + NADH + 2-Methyl-3-Oxo-Valerate <=> NAD+ + 2-Methyl-3-Hydroxy-Valerate in the cytosol. Formation of 2-Methyl-3-Hydroxy-Valerate, no gene assigned.
- 2-oxobutyrate + H+ + thiamin-PP => CO2 + 2-(1-hydroxypropyl)thiamine diphosphate in the mitochondria. MAR03800 (EC 1.2.4.4), encoded by BCKDHA and BCKDHB. PMID 2649080, 283398, 3718468, 9381974. KEGG R10996; MetaNetX MNXR114300.
- lipoamide + 2-(1-hydroxypropyl)thiamine diphosphate => thiamin-PP + S-propanoyldihydrolipoamide in the mitochondria. MAR20177 (EC 1.2.4.4), encoded by BCKDHA and BCKDHB and DBT. PMID 29752936. KEGG R10997; MetaNetX MNXR114301.
- CoA + S-propanoyldihydrolipoamide => dihydrolipoamide + propanoyl-CoA in the mitochondria. MAR20178 (EC 1.2.4.4), encoded by DBT. PMID 3718468. KEGG R10998; MetaNetX MNXR114302.

Subsystem: Propanoate metabolism